A KEGG organism pathway
Organism: Enterobacter sp. E20 (Prokaryotes > Bacteria > Enterobacteria > Enterobacter)
Derived from the reference map by orthology, which does not show that the pathway is active here.
Only part of this genome's gene assignments is listed here.

[Reaction sequence 1 (genes listed for only part of it)]
(1) D-Glyceraldehyde 3-phosphate + Pyruvate <=> 1-Deoxy-D-xylulose 5-phosphate. Pyruvate + D-Glyceraldehyde 3-phosphate <=> 1-Deoxy-D-xylulose 5-phosphate + CO2 (R05636, EC 2.2.1.7). Catalysed by 1-deoxy-D-xylulose-5-phosphate synthase: NI40_004575.
(2) 1-Deoxy-D-xylulose 5-phosphate => 2-C-Methyl-D-erythritol 4-phosphate. Reaction R05688.
(3) 2-C-Methyl-D-erythritol 4-phosphate => 4-(Cytidine 5'-diphospho)-2-C-methyl-D-erythritol. 2-C-Methyl-D-erythritol 4-phosphate + CTP <=> 4-(Cytidine 5'-diphospho)-2-C-methyl-D-erythritol + Diphosphate (R05633, EC 2.7.7.60). Catalysed by 2-C-methyl-D-erythritol 4-phosphate cytidylyltransferase: NI40_017615.
(4) 4-(Cytidine 5'-diphospho)-2-C-methyl-D-erythritol => 2-Phospho-4-(cytidine 5'-diphospho)-2-C-methyl-D-erythritol. 4-(Cytidine 5'-diphospho)-2-C-methyl-D-erythritol + ATP <=> 2-Phospho-4-(cytidine 5'-diphospho)-2-C-methyl-D-erythritol + ADP (R05634, EC 2.7.1.148). Catalysed by 4-diphosphocytidyl-2-C-methyl-D-erythritol kinase: NI40_013045.
(5) 2-Phospho-4-(cytidine 5'-diphospho)-2-C-methyl-D-erythritol => 2-C-Methyl-D-erythritol 2,4-cyclodiphosphate. 2-Phospho-4-(cytidine 5'-diphospho)-2-C-methyl-D-erythritol <=> 2-C-Methyl-D-erythritol 2,4-cyclodiphosphate + CMP (R05637, EC 4.6.1.12). Catalysed by 2-C-methyl-D-erythritol 2,4-cyclodiphosphate synthase: ispF (NI40_017610).
(6) 2-C-Methyl-D-erythritol 2,4-cyclodiphosphate => 1-Hydroxy-2-methyl-2-butenyl 4-diphosphate. Reaction R08689 or R10859.
(7) 1-Hydroxy-2-methyl-2-butenyl 4-diphosphate => Isopentenyl diphosphate. 1-Hydroxy-2-methyl-2-butenyl 4-diphosphate + 2 Reduced ferredoxin + 2 H+ <=> Isopentenyl diphosphate + 2 Oxidized ferredoxin + H2O (R05884, EC 1.17.7.4). Catalysed by 4-hydroxy-3-methylbut-2-en-1-yl diphosphate reductase: ispH (NI40_003280).
(8) Isopentenyl diphosphate <=> Dimethylallyl diphosphate. Reaction R01123.

[Reaction sequence 2 (genes listed for only part of it)]
(1) Dimethylallyl diphosphate + Isopentenyl diphosphate => Geranyl diphosphate. Dimethylallyl diphosphate + Isopentenyl diphosphate <=> Diphosphate + Geranyl diphosphate (R01658, EC 2.5.1.1). Catalysed by farnesyl diphosphate synthase: NI40_004580.
(2) Geranyl diphosphate + Isopentenyl diphosphate => trans,trans-Farnesyl diphosphate. Geranyl diphosphate + Isopentenyl diphosphate <=> Diphosphate + trans,trans-Farnesyl diphosphate (R02003, EC 2.5.1.10). Catalysed by farnesyl diphosphate synthase: NI40_004580.
(3) trans,trans-Farnesyl diphosphate + Isopentenyl diphosphate => Geranylgeranyl diphosphate. Reaction R02061.

[Further reactions]
Acetyl-CoA <=> Acetoacetyl-CoA. 2 Acetyl-CoA <=> CoA + Acetoacetyl-CoA (R00238, EC 2.3.1.9). Catalysed by acetyl-CoA C-acetyltransferase: NI40_009335, NI40_018000.
1-Hydroxy-2-methyl-2-butenyl 4-diphosphate => Dimethylallyl diphosphate. Dimethylallyl diphosphate + 2 Oxidized ferredoxin + H2O <=> 1-Hydroxy-2-methyl-2-butenyl 4-diphosphate + 2 Reduced ferredoxin + 2 H+ (R08210, EC 1.17.7.4). Catalysed by 4-hydroxy-3-methylbut-2-en-1-yl diphosphate reductase: ispH.

The pathway described above: Terpenoid backbone biosynthesis - Enterobacter sp. E20
KEGG pathway enx00900
Class: Metabolism > Metabolism of terpenoids and polyketides

[Modules complete in this genome]
C5 isoprenoid biosynthesis, non-mevalonate pathway (M00096)
